Pyrimidine catabolism in Salmonella enterica subsp enterica serovar Kentucky str CVM29188
Subsystem of AGORA2 Salmonella enterica subsp enterica serovar Kentucky str CVM29188, a genome-scale metabolic model of Salmonella enterica subsp enterica serovar Kentucky str CVM29188, version 2.01. It holds 16 reactions and 25 genes.

- 2-Deoxy-5-hydroxymethylcytidine-5-diphosphate + ATP <-> 2-Deoxy-5-hydroxymethylcytidine-5-triphosphate + ADP in the cytosol. ATP:2-deoxy-5-hydroxymethylcytidine-5-diphosphate phosphotransferase, encoded by WP_000963845.1.
- cytosine + H2O + H+ -> Ammonium + uracil in the cytosol. Cytosine Deaminase (EC 3.5.4.1), encoded by WP_001180687.1 or SEKA_RS20130.
- phosphate + Uridine <-> alpha-D-Ribose 1-phosphate + uracil in the cytosol. Pyrimidine-Nucleoside Phosphorylase (Uracil) (EC 2.4.2.2, 2.4.2.3), encoded by SEKA_RS23090 or WP_001182428.1 or WP_000045169.1.
- dCTP + 2 H2O -> dUMP + Ammonium + Diphosphate in the cytosol. dCTP aminohydrolase (dUMP-forming), encoded by WP_000553526.1 or SEKA_RS15165.
- dUMP + H2O -> Deoxyuridine + phosphate in the cytosol. 5-Nucleotidase (dUMP) (EC 3.1.3.5, 3.1.3.89), encoded by (SEKA_RS28430 or SEKA_RS23760) or SEKA_RS18125.
- 5,6-dihydrouracil + H2O -> N-carbamoyl-beta-alaninate + H+ in the cytosol. Dihydropyrimidinase (5, 6-Dihydrouracil) (EC 3.5.2.2), encoded by SEKA_RS15620 or SEKA_RS29055 or SEKA_RS16510 or SEKA_RS07545 or SEKA_RS19410 or SEKA_RS19600.
- 5,6-dihydrothymine + H2O -> 3-Ureidoisobutyrate + H+ in the cytosol. Dihydropyrimidinase (Dihydrothymine) (EC 3.5.2.2), encoded by SEKA_RS07545 or SEKA_RS19410 or SEKA_RS19600 or SEKA_RS29055 or SEKA_RS15620 or SEKA_RS16510.
- dUTP + H2O -> dUMP + H+ + Diphosphate in the cytosol. DUTP Diphosphatase (EC 3.6.1.-, 3.6.1.23, 3.6.1.9), encoded by (SEKA_RS22020 or WP_000976078.1) or (SEKA_RS19530 or WP_001281933.1 or WP_001519336.1).
- 5-Methylcytosine + H2O + H+ -> Ammonium + Thymine in the cytosol. 5-Methylcytosine aminohydrolase (EC 3.5.4.1), encoded by SEKA_RS20130 or WP_001180687.1.
- phosphate + Thymidine <-> 2-Deoxy-D-ribose 1-phosphate + Thymine in the cytosol. Thymidine Phosphorylase (EC 2.4.2.2, 2.4.2.4), encoded by WP_000477838.1 or SEKA_RS25845.
- H2O + UMP -> phosphate + Uridine in the cytosol. 5-Nucleotidase (UMP) (EC 3.1.3.5), encoded by SEKA_RS28430 or SEKA_RS23760.
- dCMP + H2O -> Deoxycytidine + phosphate in the cytosol. 5-Nucleotidase (dCMP) (EC 3.1.3.5, 3.1.3.89), encoded by SEKA_RS28430 or SEKA_RS23760.
- Deoxycytidine + H2O + H+ -> Deoxyuridine + Ammonium in the cytosol. Deoxycytidine Deaminase (EC 3.5.4.5), encoded by (SEKA_RS15165 or WP_000553526.1) or SEKA_RS28665.
- CMP + H2O -> Cytidine + phosphate in the cytosol. 5-Nucleotidase (CMP) (EC 3.1.3.5, 3.1.3.91), encoded by SEKA_RS28430 or SEKA_RS23760.
- Cytidine + H2O + H+ -> Ammonium + Uridine in the cytosol. Cytidine Deaminase (EC 3.5.4.5), encoded by (WP_000553526.1 or SEKA_RS15165) or SEKA_RS28665.
- dTMP + H2O -> phosphate + Thymidine in the cytosol. 5-Nucleotidase (dTMP) (EC 3.1.3.35, 3.1.3.5, 3.1.3.89), encoded by SEKA_RS28430 or SEKA_RS23760.

Genes: WP_000963845.1, WP_001180687.1, SEKA_RS20130, WP_000553526.1, SEKA_RS15165, SEKA_RS28665, SEKA_RS15620, SEKA_RS29055, SEKA_RS16510, SEKA_RS07545, SEKA_RS19410, SEKA_RS19600, SEKA_RS22020, WP_000976078.1, SEKA_RS19530, WP_001281933.1, WP_001519336.1, SEKA_RS28430, SEKA_RS23760, SEKA_RS18125, SEKA_RS23090, WP_001182428.1, WP_000045169.1, WP_000477838.1, SEKA_RS25845